One subsystem of Model Exported from COBRA Toolbox (hongzhonglu/yeast_GEM_multi_omics_analysis), a genome-scale metabolic model of Saccharomyces cerevisiae S288C: 27 reactions and 3 genes.

- 1D-myo-inositol 1-phosphate (s_0127) ⇌ 1D-myo-inositol 1-phosphate (s_0126) in the cytoplasm. 1D-myo-inositol 1-phosphate transport, no gene assigned.
- ADP (s_0394) ⇌ ADP (s_0395) in the cytoplasm. ADP transport, no gene assigned.
- ATP (s_0434) ⇌ ATP (s_0435) in the cytoplasm. ATP transport, no gene assigned.
- carbon dioxide (s_0456) ⇌ carbon dioxide (s_0457) in the cytoplasm. CO2 transport, no gene assigned.
- coenzyme A (s_0529) ⇌ coenzyme A (s_0530) in the cytoplasm. coenzyme A transport, no gene assigned.
- dolichyl phosphate (s_0645) ⇌ dolichyl phosphate (s_0646) in the cytoplasm. dolichol phosphate transport, no gene assigned.
- ergosta-5,7,22,24(28)-tetraen-3beta-ol (s_0662) ⇌ ergosta-5,7,22,24(28)-tetraen-3beta-ol (s_0663) in the cytoplasm. ergosta-5,6,22,24,(28)-tetraen-3beta-ol transport, no gene assigned.
- ergosterol (s_0667) ⇌ ergosterol (s_0666) in the cytoplasm. ergosterol transport, no gene assigned.
- H+ (s_0794) ⇌ H+ (s_0795) in the cytoplasm. H+ diffusion, no gene assigned.
- hexacosanoyl-CoA (s_0816) ⇌ hexacosanoyl-CoA (s_0817) in the cytoplasm. hexacosanoyl-CoA transport, no gene assigned.
- mannan (s_1107) ⇌ mannan (s_1108) in the cytoplasm. mannan transport, no gene assigned.
- NADP(+) (s_1207) ⇌ NADP(+) (s_1208) in the cytoplasm. NADP(+) transport, no gene assigned.
- NADPH (s_1212) ⇌ NADPH (s_1213) in the cytoplasm. NADPH transport, no gene assigned.
- oxygen (s_1275) ⇌ oxygen (s_1276) in the cytoplasm. O2 transport, no gene assigned.
- palmitoyl-CoA (s_1302) ⇌ palmitoyl-CoA (s_1303) in the cytoplasm. palmitoyl-CoA transport, no gene assigned.
- squalene (s_1447) ⇌ squalene (s_1448) in the cytoplasm. squalene transport, no gene assigned.
- (S)-2,3-epoxysqualene (s_0038) ⇌ (S)-2,3-epoxysqualene (s_0037) in the cytoplasm. squalene-2,3-epoxide transport, no gene assigned.
- tetracosanoyl-CoA (s_1479) ⇌ tetracosanoyl-CoA (s_1480) in the cytoplasm. tetracosanoyl-CoA transport, no gene assigned.
- H2O (s_0803) ⇌ H2O (s_0804) in the cytoplasm. water diffusion, encoded by AQY2 [YLL052C] or AQY1 [YPR192W].
- long-chain base backbone (s_3726) → long-chain base backbone (s_3727) in the cytoplasm. long-chain base transport, no gene assigned. pseudo-reaction part of the SLIMEr formalism (PR #112); units in mg/gDWh
- long-chain base phosphate backbone (s_3728) → long-chain base phosphate backbone (s_3729) in the cytoplasm. long-chain base phosphate transport, no gene assigned. pseudo-reaction part of the SLIMEr formalism (PR #112); units in mg/gDWh
- ATP + H2O + Mn(2+) ⇌ ADP + H+ + phosphate + Mn(2+) in the cytoplasm. Manganese-transporting ATPase 1 (EC 3.6.3.-), encoded by SPF1 [YEL031W]. added after new annotation (PR #142)
- acetate (s_0362) ⇌ acetate (s_0363) in the cytoplasm. acetate transport, no gene assigned.
- H+ (s_0794) + O-phosphoethanolamine (s_1239) ⇌ H+ (s_0795) + O-phosphoethanolamine (s_1240) in the cytoplasm. O-phosphoethanolamine transport, no gene assigned.
- UMP (s_1545) ⇌ UMP (s_3781) in the cytoplasm. UMP transport, no gene assigned.
- glutathione (s_0750) ⇌ glutathione (s_3831) in the cytoplasm. glutathione transport, no gene assigned.
- UDP-D-glucose (s_1543) ⇌ UDP-D-glucose (s_4015) in the cytoplasm. UDP-D-glucose transport, no gene assigned.

Subsystem: Transport [c, er]